# Cobalamin transport and metabolism - Brevibacillus sp. NSP2.1
KEGG pathway brep04980
Organism: Brevibacillus sp. NSP2.1 (Prokaryotes > Bacteria > Bacilli > Brevibacillus)
Derived from the reference map by orthology, which does not show that the pathway is active here.
Only part of this genome's gene assignments is listed here.
Class: Organismal Systems > Digestive system

[Interactions and regulation (reference wiring, genes placed by orthology)]
* Cobamide coenzyme binds meaB.

[Genes]
* metH (M655_016610): 5-methyltetrahydrofolate--homocysteine methyltransferase [K00548; EC 2.1.1.13]
* meaB (M655_014255): GTPase [K07588; EC 3.6.5.-]
